Glutamicibacter_sp_S15_bc15_testmultiplegenomes (TheMEMOLab/SalmonMicrobialGenomeAtlas_SMGA): Aminobenzoate degradation
Organism: an organism or community that the file does not name
3 reactions and 5 genes.

reaction | equation | compartment | EC | gene rule | PMID
4-Nitrophenyl phosphate phosphohydrolase | 4-nitrophenyl phosphate(2-) + H2O → H+ + phosphate + 4-Hydroxynitrobenzene, p-Nitrophenol | cytosol | - | (Glutamicibacter_sp._S15_bc15__testmultiplegenomes.RAST.CDS.2636 or Glutamicibacter_sp._S15_bc15__testmultiplegenomes.RAST.CDS.3884) or Glutamicibacter_sp._S15_bc15__testmultiplegenomes.RAST.CDS.1813 | -
Acylamide aminohydrolase | Benzamide + H2O → benzoate + Ammonium | cytosol | - | Glutamicibacter_sp._S15_bc15__testmultiplegenomes.RAST.CDS.392 | -
vanillate:oxygen oxidoreductase (demethylating) | H+ + NADH + O2 + Vanillate → Protocatechuate + formaldehyde + H2O + NAD+ | cytosol | - | Glutamicibacter_sp._S15_bc15__testmultiplegenomes.RAST.CDS.938 | -

Genes: Glutamicibacter_sp._S15_bc15__testmultiplegenomes.RAST.CDS.2636, Glutamicibacter_sp._S15_bc15__testmultiplegenomes.RAST.CDS.3884, Glutamicibacter_sp._S15_bc15__testmultiplegenomes.RAST.CDS.1813, Glutamicibacter_sp._S15_bc15__testmultiplegenomes.RAST.CDS.392, Glutamicibacter_sp._S15_bc15__testmultiplegenomes.RAST.CDS.938